267671.5.cop (O2U/Lepto-Gluc-Metab): Folate biosynthesis
Organism: an organism or community that the file does not name
15 reactions and 13 genes.
The model file names no subsystems; reactions are grouped by the subsystem or pathway that their identifiers have in BiGG, VMH, KEGG or MetaCyc, so a group may be only a fragment of its pathway.
The model names genes by KEGG entries, such as hcv:FTV88_2809. These are probably homologs, not this organism's own genes.

reaction | equation | compartment | EC | gene rule | PMID
Molybdenum Cofactor Biosynthesis Protein 1 | H2O + GTP -> 8-amino-2,12,12-trihydroxy-4,4a,5a,6,9,10,11,11a,12,12a-decahydro-[1,3,2]dioxaphosphinino[4',5':5,6]pyrano[3,2-g]pteridine 2-oxide + PPi + H+ | cytosol | 4.1.99.18 | hcv:FTV88_2809 or bsto:C0V70_17775 | -
Gtp 8,9-Hydrolase | H2O + GTP -> Formamidopyrimidine nucleoside triphosphate + H+ | cytosol | 3.5.4.16 | lil:LA_4255 | -
Formamidopyrimidine Nucleoside Triphosphate Amidohydrolase | H2O + Formamidopyrimidine nucleoside triphosphate <-> Formate + 2,5-Diaminopyrimidine nucleoside triphosphate + H+ | cytosol | 3.5.4.16 | lil:LA_4255 | -
2,5-Diaminopyrimidine Nucleoside Triphosphate Mutase | 2,5-Diaminopyrimidine nucleoside triphosphate <-> 2,5-Diamino-6-(5'-triphosphoryl-3',4'-trihydroxy-2'-oxopentyl)- amino-4-oxopyrimidine | cytosol | 3.5.4.16 | lil:LA_4255 | -
2-Amino-4-Hydroxy-6-(Erythro-1,2,3-Trihydroxypropyl) Dihydropteridine Triphosphate Hydrolase | 2,5-Diamino-6-(5'-triphosphoryl-3',4'-trihydroxy-2'-oxopentyl)- amino-4-oxopyrimidine -> H2O + 7,8-Dihydroneopterin 3'-triphosphate | cytosol | 3.5.4.16 | lil:LA_4255 | -
2-Amino-4-Hydroxy-6-(Erythro-1,2,3-Trihydroxypropyl) Dihydropteridine Triphosphate Phosphohydrolase (Alkaline Optimum) | 7,8-Dihydroneopterin 3'-triphosphate + 3 H2O -> Dihydroneopterin + 3 Phosphate + 2 H+ | cytosol | 3.1.3.1 | llm:llmg_1854 or lic:LIC_13397 | -
2-Amino-4-Hydroxy-6-(Erythro-1,2,3-Trihydroxypropyl) Dihydropteridine Triphosphate Lyase | 7,8-Dihydroneopterin 3'-triphosphate <-> 6-Pyruvoyltetrahydropterin + Triphosphate | cytosol | 4.2.3.12 | lil:LA_2749 or lil:LA_0332 | -
7,8-Dihydroneopterin 3'-Triphosphate Acetaldehyde-Lyase (6-Carboxy-5,6,7,8-Tetrahydropterin And Triphosphate-Forming) | H2O + 7,8-Dihydroneopterin 3'-triphosphate <-> 2-amino-4-oxo-3,4,5,6,7,8-hexahydropteridine-6-carboxylate + H+ + Acetaldehyde + Triphosphate | cytosol | 4.1.2.50 | lil:LA_2749 or lil:LA_0332 | -
Aminodeoxychorismate Synthase | L-Glutamine + Chorismate <-> ADC + L-Glutamate | cytosol | 2.6.1.85 | lic:LIC_10098 | -
7,8-dihydrofolate synthetase | ATP + L-Glutamate + Dihydropteroate -> ADP + Phosphate + H+ + Dihydrofolate | cytosol | 6.3.2.12, 6.3.2.17 | lic:LIC_12950 | -
Aminodeoxychorismate Lyase | ADC -> Pyruvate + H+ + ABEE | cytosol | 4.1.3.38 | lic:LIC_10098 | -
(2-amino-4-hydroxy-7,8-dihydropteridin-6-yl)methyl-diphosphate:4-aminobenzoate 2-amino-4-hydroxydihydropteridine-6-methenyltransferase | ABEE + 2-Amino-4-hydroxy-6-hydroxymethyl-7-8-dihydropteridinediphosphate -> Dihydropteroate + PPi | cytosol | 2.5.1.15 | lil:LA_0057 | -
2-Amino-4-hydroxy-6-hydroxymethyl-7,8-dihydropteridine:4- | 6-hydroxymethyl dihydropterin + ABEE <-> H2O + Dihydropteroate | cytosol | 2.5.1.15 | lil:LA_0057 | -
7-carboxy-7-carbaguanine:ammonia ligase (ADP-forming) | 2-amino-4-oxo-4,7-dihydro-3H-pyrrolo[2,3-d]pyrimidine-5-carboxylate + ATP + NH3 -> 7-Cyano-7-deazaguanine + H2O + ADP + Phosphate + H+ | cytosol | 6.3.4.20 | lil:LA_0333 | -
2-amino-4-hydroxy-6-hydroxymethyldihydropteridine diphosphokinase | ATP + 6-hydroxymethyl dihydropterin <-> AMP + 2 H+ + 2-Amino-4-hydroxy-6-hydroxymethyl-7-8-dihydropteridinediphosphate | cytosol | 2.7.6.3 | csy:CENSYa_2006 or lic:LIC_13164 | -